AGORA2 Salmonella enterica subsp enterica serovar Typhi str Ty2: Exchange/demand reaction
Organism: Salmonella enterica subsp enterica serovar Typhi str Ty2
223 reactions and 111 genes.

- ATP + Water → ADP + proton + hydrogenphosphate in the cytosol. Demand for ATP, Cytosolic, no gene assigned.
- → DNA replication in the cytosol. DNA replication, encoded by T_RS15735 and T_RS16995 and (WP_000072047.1 or T_RS18740) and unknown genes and (WP_000059095.1 or T_RS18725) and T_RS15700 and T_RS02175 and T_RS17905 and T_RS08290 and (T_RS03000 or WP_001281283.1) and unknown genes and T_RS08750 and unknown gene and T_RS18730 and T_RS01165 and unknown gene and (WP_000918867.1 or T_RS15880 or WP_000783673.1) and unknown gene and T_RS11315 and T_RS12080 and (T_RS21575 or T_RS21160).
- → Protein biosynthesis in the cytosol. Protein biosynthesis, encoded by T_RS22940 and unknown gene and T_RS06220 and T_RS20710 and T_RS11820 and T_RS20680 and T_RS22615 and (T_RS12150 or T_RS20770) and (T_RS17900 or T_RS12155) and T_RS20695 and T_RS20735 and T_RS20685 and T_RS15875 and T_RS06225 and T_RS16230 and T_RS20730 and T_RS20705 and T_RS20690 and T_RS16330 and T_RS20795 and T_RS20720 and T_RS19655 and T_RS20660 and T_RS18720 and T_RS10035 and T_RS20780 and T_RS16540 and T_RS20785 and T_RS17660 and T_RS20700 and T_RS00220 and T_RS06205 and T_RS22610 and T_RS02240 and T_RS17665 and unknown gene and T_RS22600 and unknown gene and T_RS20625 and (WP_001285161.1 or T_RS20830) and T_RS13350 and T_RS19280 and T_RS09850 and T_RS00235 and T_RS04980 and T_RS20725 and T_RS03545 and T_RS13845 and T_RS20755 and T_RS17655 and T_RS06215 and T_RS01685 and T_RS20670 and T_RS06720 and T_RS14990 and T_RS20775 and T_RS08800 and T_RS11305 and T_RS20740 and T_RS19285 and T_RS20630 and T_RS16535 and T_RS20750 and T_RS16335 and T_RS20675 and T_RS13365 and T_RS20665 and T_RS01195 and T_RS04940 and T_RS20760 and unknown gene and T_RS19660 and T_RS06230 and T_RS01090 and T_RS20745 and (T_RS23180 or T_RS20465) and T_RS20715.
- → RNA transcription in the cytosol. RNA transcription, encoded by (WP_000239725.1 or T_RS18715) and T_RS20790 and T_RS02455 and (WP_001031036.1 or T_RS16250) and T_RS01390 and unknown gene and T_RS15885 and unknown gene and T_RS17645 and T_RS13355 and unknown gene and T_RS15850 and T_RS17650.
Boundary reactions, cytosol, leaves the system: 4-Hydroxy-benzyl alcohol; 5-deoxyribose; 5-Methylthio-D-ribose; S-Adenosyl-4-methylthio-2-oxobutanoate; Hydroquinone; Sodium; Biotin; 5-Deoxyadenosine; [ThiS protein].
Boundary reactions, cytosol, both ways: 4,5-dihydroxy-2,3-pentanedione; Produced biomass; Peptidoglycan polymer (n-1 subunits); 5,6-Dimethylbenzimidazole; Sulfur; Thiocarboxy-[ThiS protein].
Boundary reactions, extracellular space, both ways: (S)-propane-1,2-diol; 1,5-Diaminopentane; 2-Dehydro-3-deoxy-D-gluconate; 2-Demethylmenaquinone 8; (3,4-dihydroxyphenyl)acetate; L-dopa; 3-Hydroxyphenylacetate; 5-Aminosalicylic Acid (Mesalamine); 5-Fluorouracil; 5-Methylthioadenosine; 7-Aminoclonazepam; chenodeoxycholate; Acetate; N-Acetyl-5-Aminosalicylic Acid; Acetaldehyde; N-acetyl-D-glucosamine; N-Acetylisoniazid; N-acetylneuraminate; Adenosine; Adenosylcobalamin; 2-Oxoglutarate; D-alanine; L-alanine; L-alanyl-L-aspartate; L-alanyl-L-glutamine; L-alanyl-L-glutamate; L-alanylglycine; L-alanyl-L-histidine; L-alanyl-L-leucine; L-alanyl-L-threonine; 7-Amino Nitrozepam; L-arabinose; Arbutin; L-arginine; L-aspartate; benzoate; Benzamide; calcium(2+); Cob(I)alamin; Cob(II)alamin; Cadmium; L-cysteinylglycine; Chloramphenicol; Cholate; Citrate; Chloride; Carbon dioxide; Co2+; L-Carnitine; cytosine; crotonobetaine; Cu2+; L-cysteine; Cytidine; Clonazepam; 2-deoxyadenosine; deoxycholic acid; Deoxycytidine; Gemcitabine; 2,2-Difluorodeoxyuridine; glycochenodeoxycholate; Deoxyguanosine; 5,6-Dihydro-5-fluorouracil; Deoxyinosine; Dimethyl sulfide; Dimethyl sulfoxide; Dopamine; 2-deoxy-D-ribose; Deoxyuridine; Ethanolamine; Ethanol; 5-Fluorocytosine; Fe2+; Fe3+; Ferrichrome; Formate; D-Fructose; L-Fucose 1-phosphate; L-fucose; Fumarate; D-Glucose 6-phosphate; D-Galactose; D-Galactarate; galactitol; D-Galacturonate; D-Glucosamine; gamma-butyrobetaine; glycolaldehyde; glycocholate; D-glucose; D-gluconate; D-glucarate(2-); D-glucuronate; L-glutamine; L-glutamate; Glycine; Glycyl-L-asparagine; Glycyl-L-aspartate; glycine betaine; Glycerol; Glycerol 3-phosphate; Gly-Cys; Glycyl-L-glutamine; Glycyl-L-glutamate; Glycylleucine; Glycyl-L-methionine; Glycylphenylalanine; Glycylproline; Glycyl-L-tyrosine; Guanosine; proton; Water; Hydrogen sulfide; Hexadecanoate (n-C16:0); Hg2+; L-histidine; Hypoxanthine; L-Idonate; L-isoleucine; Inosine; Isoniazid; potassium; D-lactate; L-lactate; L-leucine; L-lysine; L-malate; Maltose; Maltohexaose; maltotriose; D-Mannose; D-Mannose 6-phosphate; mannotriose (beta-1,4); Melibiose; methanol; D-Methionine; L-methionine; L-methionyl-L-alanine; L-methionine-R-sulfoxide; L-Methionine Sulfoxide; magnesium; Mn2+; D-Mannitol; Menaquinone 8; Sodium; Nitrosochloramphenicol; Ammonium; nickel; NMN; Nitrite.
Boundary reactions, extracellular space, both ways: Nitrate; Nitrazepam, Benzalin, Neozepam; O2; Oxaloacetate; octadecanoate (n-C18:0); Ornithine; oxalate(2-); Lead; p-Cresol; L-phenylalanine; Protoheme; hydrogenphosphate; Pimelate; (R)-Pantothenate; Propionate; Diphosphate; Phenylpropanoate; L-proline; Putrescine; Pyruvate; D-ribose; L-Rhamnose; Salicin; D-glucitol; selenate; selenite; D-serine; L-serine; Siroheme; sulfate; Spermidine; Succinate; Sucrose; Taurine; taurocholate; taurochenodeoxycholate; Taurodeoxycholic acid; Thiamin; Thymidine; trimethylamine; Trimethylamine N-oxide; Trehalose; L-tryptophan; thiosulfate(2-); tetradecanoate (n-C14:0); L-tyrosine; uracil; Urea; Uridine; L-valine; Xanthine; xanthosine; aldehydo-D-xylose; Zinc.

Genes: T_RS15735, T_RS16995, WP_000072047.1, T_RS18740, WP_000059095.1, T_RS18725, T_RS15700, T_RS02175, T_RS17905, T_RS08290, T_RS03000, WP_001281283.1, T_RS08750, T_RS18730, T_RS01165, WP_000918867.1, T_RS15880, WP_000783673.1, T_RS11315, T_RS12080, T_RS21575, T_RS21160, T_RS22940, T_RS06220, T_RS20710, T_RS11820, T_RS20680, T_RS22615, T_RS12150, T_RS20770, T_RS17900, T_RS12155, T_RS20695, T_RS20735, T_RS20685, T_RS15875, T_RS06225, T_RS16230, T_RS20730, T_RS20705, T_RS20690, T_RS16330, T_RS20795, T_RS20720, T_RS19655, T_RS20660, T_RS18720, T_RS10035, T_RS20780, T_RS16540, T_RS20785, T_RS17660, T_RS20700, T_RS00220, T_RS06205, T_RS22610, T_RS02240, T_RS17665, T_RS22600, T_RS20625, WP_001285161.1, T_RS20830, T_RS13350, T_RS19280, T_RS09850, T_RS00235, T_RS04980, T_RS20725, T_RS03545, T_RS13845, T_RS20755, T_RS17655, T_RS06215, T_RS01685, T_RS20670, T_RS06720, T_RS14990, T_RS20775, T_RS08800, T_RS11305, T_RS20740, T_RS19285, T_RS20630, T_RS16535, T_RS20750, T_RS16335, T_RS20675, T_RS13365, T_RS20665, T_RS01195, T_RS04940, T_RS20760, T_RS19660, T_RS06230, T_RS01090, T_RS20745, T_RS23180, T_RS20465, T_RS20715, WP_000239725.1, T_RS18715, T_RS20790, T_RS02455, WP_001031036.1, T_RS16250, T_RS01390, T_RS15885, T_RS17645, T_RS13355, T_RS15850, T_RS17650